SRR9274568.asm1 (Gibbons-Lab/2021_microbiome_course_data): Mannan Metabolism
Organism: an organism or community that the file does not name
7 reactions and 1 gene.
The model file names no subsystems; reactions are grouped by the subsystem or pathway that their identifiers have in BiGG, VMH, KEGG or MetaCyc, so a group may be only a fragment of its pathway.

- Galactomannan(n=4 repeat units mannose, alpha-1,4 man) + 3 H2O -> D-Galactose + 3 D-Mannose in the cytosol. Hydrolysis of galactomannan, encoded by k141_25_89.
- Galactomannan(n=6 repeat units mannose, alpha-1,4 man) + 5 H2O -> 2 D-Galactose + 4 D-Mannose in the cytosol. Hydrolysis of galactomannan, encoded by k141_25_89.
- Glucomannan (n=4 repeat units, glc beta-1,4 man) + 3 H2O -> D-Glucose + 3 D-Mannose in the cytosol. Hydrolysis of glucomannan, encoded by k141_25_89.
- Glucomannan (n=6 repeat units, glc beta-1,4 man) + 5 H2O -> 2 D-Glucose + 4 D-Mannose in the cytosol. Hydrolysis of glucomannan, encoded by k141_25_89.
- H2O + Mannotetraose -> D-Mannose + Mannotriose (beta-1,4) in the cytosol. Mannase, encoded by k141_25_89.
- H2O + Mannotriose (beta-1,4) -> D-Mannose + Mannobiose (beta-1,4) in the cytosol. Mannase, encoded by k141_25_89.
- H2O + Mannobiose (beta-1,4) -> 2 D-Mannose in the cytosol. Mannase, encoded by k141_25_89.